A KEGG organism pathway
Organism: Methanothermobacter sp. THM-2 (Prokaryotes > Archaea > Methanobacteriota > Methanothermobacter)
Projected from a reference pathway through KEGG orthologs, so not all of it need apply to this organism.
Only part of this genome's gene assignments is listed here.

[Reaction sequence 1 (genes listed for only part of it)]
Step 1: Glycine + NAD+ => ADP-5-ethyl-4-methylthiazole-2-carboxylate. NAD+ + Glycine + Hydrogen sulfide <=> Nicotinamide + ADP-5-ethyl-4-methylthiazole-2-carboxylate + 3 H2O (R12026, EC 2.4.2.59). Catalysed by sulfide-dependent adenosine diphosphate thiazole synthase: FZP68_05735.
Step 2: ADP-5-ethyl-4-methylthiazole-2-carboxylate => 2-(2-Carboxy-4-methylthiazol-5-yl)ethyl phosphate. Reaction R10711.
Step 3: New starting compound: Aminoimidazole ribotide => 4-Amino-2-methyl-5-(phosphooxymethyl)pyrimidine. Aminoimidazole ribotide + S-Adenosyl-L-methionine <=> 4-Amino-2-methyl-5-(phosphooxymethyl)pyrimidine + 5'-Deoxyadenosine + L-Methionine + Formate + CO (R03472, EC 4.1.99.17). Catalysed by phosphomethylpyrimidine synthase: thiC (FZP68_05350), thiC (FZP68_05520).
Step 4: 4-Amino-2-methyl-5-(phosphooxymethyl)pyrimidine => 4-Amino-5-hydroxymethyl-2-methylpyrimidine diphosphate. ATP + 4-Amino-2-methyl-5-(phosphooxymethyl)pyrimidine <=> ADP + 4-Amino-5-hydroxymethyl-2-methylpyrimidine diphosphate (R04509, EC 2.7.4.7). Catalysed by hydroxymethylpyrimidine/phosphomethylpyrimidine kinase: thiD (FZP68_05130).
Step 5: 4-Amino-5-hydroxymethyl-2-methylpyrimidine diphosphate + 2-(2-Carboxy-4-methylthiazol-5-yl)ethyl phosphate => Thiamin monophosphate. 4-Amino-5-hydroxymethyl-2-methylpyrimidine diphosphate + 2-(2-Carboxy-4-methylthiazol-5-yl)ethyl phosphate <=> Thiamin monophosphate + Diphosphate + CO2 (R10712, EC 2.5.1.3). Catalysed by thiamine-phosphate diphosphorylase: FZP68_00325.
Step 6: Thiamin monophosphate => Thiamin diphosphate. ATP + Thiamin monophosphate <=> ADP + Thiamin diphosphate (R00617, EC 2.7.4.16). Catalysed by thiamine-monophosphate kinase: thiL (FZP68_02030).

[Further reactions]
  Adenylyl-[sulfur-carrier protein] => Thiocarboxy-[sulfur-carrier protein]. [Enzyme]-S-sulfanylcysteine + Adenylyl-[sulfur-carrier protein] + Reduced acceptor <=> AMP + Thiocarboxy-[sulfur-carrier protein] + [Enzyme]-cysteine + Acceptor (R07461, EC 2.8.1.4). Catalysed by tRNA uracil 4-sulfurtransferase: thiI (FZP68_06015).
  4-Amino-5-hydroxymethyl-2-methylpyrimidine => 4-Amino-2-methyl-5-(phosphooxymethyl)pyrimidine. ATP + 4-Amino-5-hydroxymethyl-2-methylpyrimidine <=> ADP + 4-Amino-2-methyl-5-(phosphooxymethyl)pyrimidine (R03471, EC 2.7.1.49). Catalysed by hydroxymethylpyrimidine/phosphomethylpyrimidine kinase: thiD.
  4-Amino-5-hydroxymethyl-2-methylpyrimidine diphosphate + 4-Methyl-5-(2-phosphooxyethyl)thiazole => Thiamin monophosphate. 4-Amino-5-hydroxymethyl-2-methylpyrimidine diphosphate + 4-Methyl-5-(2-phosphooxyethyl)thiazole <=> Diphosphate + Thiamin monophosphate (R03223, EC 2.5.1.3). Catalysed by thiamine-phosphate diphosphorylase: FZP68_00325.
  Thiamin diphosphate => Thiamin monophosphate. Thiamin diphosphate + H2O <=> Thiamin monophosphate + Orthophosphate (R00615, EC 3.6.1.15). Catalysed by nucleoside-triphosphatase: FZP68_03670.
  Thiamin diphosphate => Thiamin triphosphate. Thiamin diphosphate + ADP <=> Thiamin triphosphate + AMP (R11319, EC 2.7.4.3). Catalysed by adenylate kinase: FZP68_05910, FZP68_07290.

Name of this pathway: Thiamine metabolism - Methanothermobacter sp. THM-2
KEGG pathway metj00730
Class: Metabolism > Metabolism of cofactors and vitamins

[Modules complete in this genome]
  Thiamine biosynthesis, archaea, AIR (+ NAD+) => TMP/TPP (M00896)
